Organism: Saccharomyces cerevisiae
Category: Metabolite Pathway / Metabolic

## Description
The biosynthesis of cardiolipin (CL) begins in the endoplasmic reticulum. Glycerone phosphate interacts with an NADPH resulting in the release of NADP and glycerol 3-phosphate. Glycerol 3-phosphate reacts with glycerol-3-phosphate O-acyltransferase resulting in the release of 1-acyl-sn-glycerol 3-phosphate (lysophosphatidic acid or LysoPA). The resulting compound reacts with an acyl-CoA via lysophosphatidate acyltransferase, resulting in the release of a phosphatidic acid (PA or 1,2-diacyl-sn-glycerol 3-phosphate). Phosphatidic acid is transported to the mitochondrial outer membrane. Once in, it gets transported into the mitochondrial inner membrane. The phosphatidic acid reacts with cytidine triphosphate through a phosphatidate cytidyltransferase resulting in the release of a CDP-diacylglycerol (CDP-DG). The resulting compound reacts with a glycerol 3-phosphate through a CDP-diacylglycerol-glycerol-3-phosphate 3-phosphatidyltransferase resulting in the release of cytidine monophosphate and phosphatidylglycerophosphate (PGP). PGP reacts with phosphatidylglycerophosphatase GEP4 resulting in the release of phosphatidylglycerol (PG). PG reacts with a CDP-DG through a cardiolipin synthase resulting in the release of CL and cytidine monophosphate. Cardiolipin remodelling begins with the removal of an acyl chain to form 1-monolysocardiolipin (1-MLCL) via the lipase Cld1p. This is followed by the enzyme Taz1p transferring an acyl chain from a phospholipid (e.g. phosphatidylcholine) to reform cardiolipin.

## Reactions
1. Hydrogen Ion + Glycerone phosphate + NADPH => NADP + Glycerol 3-phosphate
2. (2E)-Hexadecenoyl-CoA + Glycerol 3-phosphate => Coenzyme A + 1-palmitoylglycerol 3-phosphate; catalyst: Glycerol-3-phosphate O-acyltransferase (GPT2, SCT1)
3. Palmityl-CoA + 1-palmitoylglycerol 3-phosphate => Coenzyme A + PA(12:0/15:0); catalyst: oleoyl-CoA: lysophosphatidate acyltransferase (LOA1, ALE1, TGL4, SLC1, TGL5)
4. Transport: PA(12:0/15:0) [Mitochondrial Outer Membrane] => PA(12:0/15:0) [Inner Membrane]; transporter: Ups1/Mdm35p heterodimer (UPS1, MDM35)
5. Transport: PA(12:0/15:0) [Endoplasmic Reticulum] => PA(12:0/15:0) [Mitochondrial Outer Membrane]; transporter: ERMES COMPLEX (MMM1, MDM12, MDM10, MDM34)
6. Cytidine triphosphate + Hydrogen Ion + PA(12:0/15:0) => CDP-DG(12:0/15:0) + Pyrophosphate; catalyst: Phosphatidate cytidylyltransferase (CDS1, TAM41); EC 2.7.7.41
7. CDP-DG(12:0/15:0) + Glycerol 3-phosphate => Cytidine monophosphate + PGP(16:0/16:0) + Hydrogen Ion; catalyst: CDP-diacylglycerol--glycerol-3-phosphate 3-phosphatidyltransferase (PGS1); EC 2.7.8.5
8. Water + PGP(16:0/16:0) => PG(16:0/16:0) + Phosphate; catalyst: Phosphatidylglycerophosphatase GEP4, mitochondrial (GEP4); EC 3.1.3.27
9. CDP-DG(18:1(11Z)/27:1(11Z)) + PG(16:0/16:0) => Cytidine monophosphate + Hydrogen Ion + CL(12:0/15:0/18:1(11Z)/27:1(11Z)); catalyst: Cardiolipin synthase (CMP-forming) (CRD1); EC 2.7.8.41
10. CL(12:0/15:0/18:1(11Z)/27:1(11Z)) => CL(12:0/15:0/18:1(11Z)/27:1(11Z)) (the change is not specified)
11. CL(12:0/15:0/18:1(11Z)/27:1(11Z)) => 1-MLCL(0:0/16:0/16:0/16:0); catalyst: lipase Cldp1 (CENPK1137D_3078)
12. 1-MLCL(0:0/16:0/16:0/16:0) => 2-MLCL(16:0/16:0/16:0/0:0)
13. 2-MLCL(16:0/16:0/16:0/0:0) => 2-MLCL(16:0/16:0/16:0/0:0) (the change is not specified)
14. 2-MLCL(16:0/16:0/16:0/0:0) => CL(12:0/15:0/18:1(11Z)/27:1(11Z)); catalyst: transacylase Taz1p (CENPK1137D_1833)

## Proteins
Glycerol-3-phosphate O-acyltransferase 2 (GPT2, P36148); Glycerol-3-phosphate O-acyltransferase 1 (SCT1, P32784); acyl-CoA:lyso-phospholipid acyltransferase (ALE1, Q08548); Probable 1-acyl-sn-glycerol-3-phosphate acyltransferase (SLC1, P33333); Lipase 4 (TGL4, P36165); Lysophosphatidic acid:oleoyl-CoA acyltransferase 1 (LOA1, Q06508); Lipase 5 (TGL5, Q12043); CDP-diacylglycerol--glycerol-3-phosphate 3-phosphatidyltransferase (PGS1, P25578); Phosphatidate cytidylyltransferase, mitochondrial (TAM41, P53230); Phosphatidylglycerophosphatase GEP4, mitochondrial (GEP4, P38812); Protein UPS1, mitochondrial (UPS1, Q05776); Mitochondrial distribution and morphology protein 34 (MDM34, P53083); Phosphatidate cytidylyltransferase (CDS1, P38221); Mitochondrial distribution and morphology protein 35 (MDM35, O60200); Maintenance of mitochondrial morphology protein 1 (MMM1, P41800); Mitochondrial distribution and morphology protein 10 (MDM10, P18409); Mitochondrial distribution and morphology protein 12 (MDM12, Q92328); Cardiolipin synthase (CMP-forming) (CRD1, Q07560); lipase Cldp1 (CENPK1137D_3078, N1P9W4); transacylase Taz1p (CENPK1137D_1833, N1NWI7)

## Metabolites
(2E)-Hexadecenoyl-CoA; 1-MLCL(0:0/16:0/16:0/16:0); 1-palmitoylglycerol 3-phosphate; 2-MLCL(16:0/16:0/16:0/0:0); CDP-DG(12:0/15:0); CDP-DG(18:1(11Z)/27:1(11Z)); CL(12:0/15:0/18:1(11Z)/27:1(11Z)); Coenzyme A; Cytidine monophosphate; Cytidine triphosphate; Glycerol 3-phosphate; Glycerone phosphate; Hydrogen Ion; NADP; NADPH; PA(12:0/15:0); PG(16:0/16:0); PGP(16:0/16:0); Palmityl-CoA; Phosphate; Pyrophosphate; Water

## References
PMID 8196651, PMID 7961476, PMID 15210723, PMID 7476212, PMID 8789261, PMID 9169874, PMID 11544256, PMID 8196765, PMID 24374639, PMID 7608137, PMID 1332308, PMID 8972579, PMID 8203164

Pathway: Cardiolipin Biosynthesis CL(12:0/15:0/18:1(11Z)/27:1(11Z)) (SMP0006103, PW006901)